A KEGG organism pathway
Organism: Xanthomonas medicagonis (Prokaryotes > Bacteria > other Gammaproteobacteria > Xanthomonas)
Derived from the reference map by orthology, which does not show that the pathway is active here.
Only part of this genome's gene assignments is listed here. (part 2 of 8)

[Reaction sequence 7]
(3) 3-Hydroxy-3-methyl-2-oxobutanoic acid => (R)-2,3-Dihydroxy-3-methylbutanoate. (R)-2,3-Dihydroxy-3-methylbutanoate + NADP+ <=> 3-Hydroxy-3-methyl-2-oxobutanoic acid + NADPH + H+ (R04440, EC 1.1.1.86). Catalysed by ketol-acid reductoisomerase: ilvC.
  Alternative to steps 2-3: (S)-2-Acetolactate => (R)-2,3-Dihydroxy-3-methylbutanoate. (R)-2,3-Dihydroxy-3-methylbutanoate + NADP+ <=> (S)-2-Acetolactate + NADPH + H+ (R04439, EC 1.1.1.86). Catalysed by ketol-acid reductoisomerase: ilvC.
(4) (R)-2,3-Dihydroxy-3-methylbutanoate <=> 3-Methyl-2-oxobutanoic acid. (R)-2,3-Dihydroxy-3-methylbutanoate <=> 3-Methyl-2-oxobutanoic acid + H2O (R04441, EC 4.2.1.9). Catalysed by dihydroxy-acid dehydratase: ilvD (AB3X07_02215), ilvD (AB3X07_10185).
(5) 3-Methyl-2-oxobutanoic acid <=> L-Valine. L-Valine + 2-Oxoglutarate <=> 3-Methyl-2-oxobutanoic acid + L-Glutamate (R01214, EC 2.6.1.42). Catalysed by branched-chain amino acid aminotransferase: AB3X07_18100.
(6) New starting compound: 2-Oxobutanoate <=> (S)-2-Aceto-2-hydroxybutanoate. Pyruvate + 2-Oxobutanoate <=> (S)-2-Aceto-2-hydroxybutanoate + CO2 (R08648, EC 2.2.1.6). Catalysed by acetolactate synthase I/II/III large subunit: ilvG; acetolactate synthase II small subunit: AB3X07_04895.
(7) (S)-2-Aceto-2-hydroxybutanoate <=> (R)-3-Hydroxy-3-methyl-2-oxopentanoate (R05069, EC 1.1.1.86). Catalysed by ketol-acid reductoisomerase: ilvC.
(8) (R)-3-Hydroxy-3-methyl-2-oxopentanoate => (R)-2,3-Dihydroxy-3-methylpentanoate. (R)-2,3-Dihydroxy-3-methylpentanoate + NADP+ <=> (R)-3-Hydroxy-3-methyl-2-oxopentanoate + NADPH + H+ (R05068, EC 1.1.1.86). Catalysed by ketol-acid reductoisomerase: ilvC.
(9) (R)-2,3-Dihydroxy-3-methylpentanoate <=> (S)-3-Methyl-2-oxopentanoic acid. (R)-2,3-Dihydroxy-3-methylpentanoate <=> (S)-3-Methyl-2-oxopentanoic acid + H2O (R05070, EC 4.2.1.9). Catalysed by dihydroxy-acid dehydratase: ilvD.
(10) (S)-3-Methyl-2-oxopentanoic acid <=> L-Isoleucine. L-Isoleucine + 2-Oxoglutarate <=> (S)-3-Methyl-2-oxopentanoic acid + L-Glutamate (R02199, EC 2.6.1.42). Catalysed by branched-chain amino acid aminotransferase: AB3X07_18100.

[Reaction sequence 8]
(1) 5-Phospho-alpha-D-ribose 1-diphosphate <=> 1-(5-Phospho-D-ribosyl)-ATP. 1-(5-Phospho-D-ribosyl)-ATP + Diphosphate <=> ATP + 5-Phospho-alpha-D-ribose 1-diphosphate (R01071, EC 2.4.2.17). Catalysed by ATP phosphoribosyltransferase: hisG (AB3X07_12200).
(2) 1-(5-Phospho-D-ribosyl)-ATP <=> Phosphoribosyl-AMP. 1-(5-Phospho-D-ribosyl)-ATP + H2O <=> Phosphoribosyl-AMP + Diphosphate (R04035, EC 3.6.1.31). Catalysed by phosphoribosyl-AMP cyclohydrolase / phosphoribosyl-ATP pyrophosphohydrolase: hisIE (AB3X07_12165).
(3) Phosphoribosyl-AMP <=> 5-(5-Phospho-D-ribosylaminoformimino)-1-(5-phosphoribosyl)-imidazole-4-carboxamide. Phosphoribosyl-AMP + H2O <=> 5-(5-Phospho-D-ribosylaminoformimino)-1-(5-phosphoribosyl)-imidazole-4-carboxamide (R04037, EC 3.5.4.19). Catalysed by phosphoribosyl-AMP cyclohydrolase / phosphoribosyl-ATP pyrophosphohydrolase: hisIE.
(4) 5-(5-Phospho-D-ribosylaminoformimino)-1-(5-phosphoribosyl)-imidazole-4-carboxamide <=> N-(5'-Phospho-D-1'-ribulosylformimino)-5-amino-1-(5''-phospho-D-ribosyl)-4-imidazolecarboxamide (R04640, EC 5.3.1.16). Catalysed by phosphoribosylformimino-5-aminoimidazole carboxamide ribotide isomerase: hisA (AB3X07_12175).
(5) N-(5'-Phospho-D-1'-ribulosylformimino)-5-amino-1-(5''-phospho-D-ribosyl)-4-imidazolecarboxamide <=> D-erythro-1-(Imidazol-4-yl)glycerol 3-phosphate. N-(5'-Phospho-D-1'-ribulosylformimino)-5-amino-1-(5''-phospho-D-ribosyl)-4-imidazolecarboxamide + L-Glutamine <=> D-erythro-1-(Imidazol-4-yl)glycerol 3-phosphate + 1-(5'-Phosphoribosyl)-5-amino-4-imidazolecarboxamide + L-Glutamate (R04558, EC 4.3.2.10). Catalysed by imidazole glycerol-phosphate synthase subunit HisF: hisF (AB3X07_12170); imidazole glycerol-phosphate synthase subunit HisH: hisH (AB3X07_12180).
(6) D-erythro-1-(Imidazol-4-yl)glycerol 3-phosphate <=> 3-(Imidazol-4-yl)-2-oxopropyl phosphate. D-erythro-1-(Imidazol-4-yl)glycerol 3-phosphate <=> 3-(Imidazol-4-yl)-2-oxopropyl phosphate + H2O (R03457, EC 4.2.1.19). Catalysed by imidazoleglycerol-phosphate dehydratase / histidinol-phosphatase: hisB (AB3X07_12185).
(7) 3-(Imidazol-4-yl)-2-oxopropyl phosphate <=> L-Histidinol phosphate. L-Histidinol phosphate + 2-Oxoglutarate <=> 3-(Imidazol-4-yl)-2-oxopropyl phosphate + L-Glutamate (R03243, EC 2.6.1.9). Catalysed by histidinol-phosphate aminotransferase: AB3X07_05090, AB3X07_09705, hisC (AB3X07_12190).
(8) L-Histidinol phosphate <=> L-Histidinol. L-Histidinol phosphate + H2O <=> L-Histidinol + Orthophosphate (R03013, EC 3.1.3.15). Catalysed by imidazoleglycerol-phosphate dehydratase / histidinol-phosphatase: hisB.
(9) L-Histidinol <=> L-Histidinal. L-Histidinol + NAD+ <=> L-Histidinal + NADH + H+ (R03012, EC 1.1.1.23). Catalysed by histidinol dehydrogenase: hisD (AB3X07_12195).
(10) L-Histidinal <=> L-Histidine. L-Histidinal + H2O + NAD+ <=> L-Histidine + NADH + H+ (R01163, EC 1.1.1.23). Catalysed by histidinol dehydrogenase: hisD.

[Reaction sequence 9]
(1) alpha-D-Glucose <=> alpha-D-Glucose 6-phosphate. ATP + alpha-D-Glucose <=> ADP + alpha-D-Glucose 6-phosphate (R01786, EC 2.7.1.2). Catalysed by glucokinase: AB3X07_06965, glk (AB3X07_13225).
(2) alpha-D-Glucose 6-phosphate <=> D-Fructose 6-phosphate. Reaction R13199 (pgi), as in step 9 of reaction sequence 6.
(3) D-Fructose 6-phosphate <=> D-Fructose 1,6-bisphosphate. ATP + D-Fructose 6-phosphate <=> ADP + D-Fructose 1,6-bisphosphate (R00756, EC 2.7.1.11). Catalysed by ATP-dependent phosphofructokinase / diphosphate-dependent phosphofructokinase: AB3X07_04995.
(4) D-Fructose 1,6-bisphosphate <=> Glycerone phosphate + D-Glyceraldehyde 3-phosphate (R01068, EC 4.1.2.13). Catalysed by fructose-bisphosphate aldolase, class I: AB3X07_05685.
(5) Glycerone phosphate <=> D-Glyceraldehyde 3-phosphate. D-Glyceraldehyde 3-phosphate <=> Glycerone phosphate (R01015, EC 5.3.1.1). Catalysed by triosephosphate isomerase (TIM): tpiA (AB3X07_14960).
(6) D-Glyceraldehyde 3-phosphate <=> 3-Phospho-D-glyceroyl phosphate. D-Glyceraldehyde 3-phosphate + Orthophosphate + NAD+ <=> 3-Phospho-D-glyceroyl phosphate + NADH + H+ (R01061, EC 1.2.1.12). Catalysed by glyceraldehyde 3-phosphate dehydrogenase (phosphorylating): gap (AB3X07_05575).
(7) 3-Phospho-D-glyceroyl phosphate <=> 3-Phospho-D-glycerate. ATP + 3-Phospho-D-glycerate <=> ADP + 3-Phospho-D-glyceroyl phosphate (R01512, EC 2.7.2.3). Catalysed by phosphoglycerate kinase: AB3X07_05640.
(8) 3-Phospho-D-glycerate <=> 2-Phospho-D-glycerate. 2-Phospho-D-glycerate <=> 3-Phospho-D-glycerate (R01518, EC 5.4.2.11). Catalysed by 2,3-bisphosphoglycerate-dependent phosphoglycerate mutase: gpmA (AB3X07_07940).
(9) 2-Phospho-D-glycerate <=> Phosphoenolpyruvate. 2-Phospho-D-glycerate <=> Phosphoenolpyruvate + H2O (R00658, EC 4.2.1.11). Catalysed by enolase 1/2/3: eno (AB3X07_12695).
(10) Phosphoenolpyruvate <=> Pyruvate. ATP + Pyruvate <=> ADP + Phosphoenolpyruvate (R00200, EC 2.7.1.40). Catalysed by pyruvate kinase: pyk (AB3X07_05650).

[Reaction sequence 10]
(1) L-Aspartate <=> 4-Phospho-L-aspartate. ATP + L-Aspartate <=> ADP + 4-Phospho-L-aspartate (R00480, EC 2.7.2.4). Catalysed by bifunctional aspartokinase / homoserine dehydrogenase 1: thrA (AB3X07_12245); bifunctional diaminopimelate decarboxylase / aspartate kinase: AB3X07_07765.
(2) 4-Phospho-L-aspartate <=> L-Aspartate 4-semialdehyde. L-Aspartate 4-semialdehyde + Orthophosphate + NADP+ <=> 4-Phospho-L-aspartate + NADPH + H+ (R02291, EC 1.2.1.11). Catalysed by aspartate-semialdehyde dehydrogenase: AB3X07_15050.
(3) L-Aspartate 4-semialdehyde <=> (2S,4S)-4-Hydroxy-2,3,4,5-tetrahydrodipicolinate. L-Aspartate 4-semialdehyde + Pyruvate <=> (2S,4S)-4-Hydroxy-2,3,4,5-tetrahydrodipicolinate + H2O (R10147, EC 4.3.3.7). Catalysed by 4-hydroxy-tetrahydrodipicolinate synthase: AB3X07_03625, dapA (AB3X07_12480).
(4) (2S,4S)-4-Hydroxy-2,3,4,5-tetrahydrodipicolinate <=> 2,3,4,5-Tetrahydrodipicolinate. 2,3,4,5-Tetrahydrodipicolinate + NAD+ + H2O <=> (2S,4S)-4-Hydroxy-2,3,4,5-tetrahydrodipicolinate + NADH + H+ (R04198, EC 1.17.1.8). Catalysed by 4-hydroxy-tetrahydrodipicolinate reductase: dapB (AB3X07_12025). Alternatively: 2,3,4,5-Tetrahydrodipicolinate + NADP+ + H2O <=> (2S,4S)-4-Hydroxy-2,3,4,5-tetrahydrodipicolinate + NADPH + H+ (R04199, EC 1.17.1.8). Catalysed by 4-hydroxy-tetrahydrodipicolinate reductase: dapB.
(5) 2,3,4,5-Tetrahydrodipicolinate <=> N-Succinyl-2-L-amino-6-oxoheptanedioate. Succinyl-CoA + 2,3,4,5-Tetrahydrodipicolinate + H2O <=> CoA + N-Succinyl-2-L-amino-6-oxoheptanedioate (R04365, EC 2.3.1.117). Catalysed by 2,3,4,5-tetrahydropyridine-2,6-dicarboxylate N-succinyltransferase: dapD (AB3X07_08610).
(6) N-Succinyl-2-L-amino-6-oxoheptanedioate <=> N-Succinyl-LL-2,6-diaminoheptanedioate. N-Succinyl-LL-2,6-diaminoheptanedioate + 2-Oxoglutarate <=> N-Succinyl-2-L-amino-6-oxoheptanedioate + L-Glutamate (R04475, EC 2.6.1.17). Catalysed by acetylornithine/N-succinyldiaminopimelate aminotransferase: AB3X07_05055.
(7) N-Succinyl-LL-2,6-diaminoheptanedioate <=> LL-2,6-Diaminoheptanedioate. N-Succinyl-LL-2,6-diaminoheptanedioate + H2O <=> Succinate + LL-2,6-Diaminoheptanedioate (R02734, EC 3.5.1.18). Catalysed by succinyl-diaminopimelate desuccinylase: dapE (AB3X07_08630).
(8) LL-2,6-Diaminoheptanedioate <=> meso-2,6-Diaminoheptanedioate (R02735, EC 5.1.1.7). Catalysed by diaminopimelate epimerase: dapF (AB3X07_03945).
(9) meso-2,6-Diaminoheptanedioate <=> L-Lysine. meso-2,6-Diaminoheptanedioate <=> L-Lysine + CO2 (R00451, EC 4.1.1.20). Catalysed by bifunctional diaminopimelate decarboxylase / aspartate kinase: AB3X07_07765.

[Reaction sequence 11 (genes listed for only part of it)]
(1) L-Glutamate <=> L-Glutamyl-tRNA(Glu). tRNA(Glu) + L-Glutamate + ATP <=> L-Glutamyl-tRNA(Glu) + Diphosphate + AMP (R05578, EC 6.1.1.17). Catalysed by glutamyl-tRNA synthetase: gltX (AB3X07_08105).
(2) L-Glutamyl-tRNA(Glu) <=> (S)-4-Amino-5-oxopentanoate. L-Glutamyl-tRNA(Glu) + NADPH + H+ <=> (S)-4-Amino-5-oxopentanoate + tRNA(Glu) + NADP+ (R04109, EC 1.2.1.70). Catalysed by glutamyl-tRNA reductase: hemA (AB3X07_18020).
(3) (S)-4-Amino-5-oxopentanoate <=> 5-Aminolevulinate. 5-Aminolevulinate <=> (S)-4-Amino-5-oxopentanoate (R02272, EC 5.4.3.8). Catalysed by glutamate-1-semialdehyde 2,1-aminomutase: hemL (AB3X07_05105), AB3X07_08690.
(4) 5-Aminolevulinate <=> Porphobilinogen. 2 5-Aminolevulinate <=> Porphobilinogen + 2 H2O (R00036, EC 4.2.1.24). Catalysed by porphobilinogen synthase: hemB (AB3X07_01975).
(5) Porphobilinogen <=> Hydroxymethylbilane. 4 Porphobilinogen + H2O <=> Hydroxymethylbilane + 4 Ammonia (R00084, EC 2.5.1.61). Catalysed by hydroxymethylbilane synthase: hemC (AB3X07_03885).
(6) Hydroxymethylbilane <=> Uroporphyrinogen III. Hydroxymethylbilane <=> Uroporphyrinogen III + H2O (R03165, EC 4.2.1.75). Catalysed by uroporphyrinogen-III synthase: AB3X07_01420.
(7) Uroporphyrinogen III <=> Coproporphyrinogen III. Uroporphyrinogen III <=> Coproporphyrinogen III + 4 CO2 (R03197, EC 4.1.1.37). Catalysed by uroporphyrinogen decarboxylase: hemE (AB3X07_07250).
(8) Coproporphyrinogen III <=> Protoporphyrinogen IX. Coproporphyrinogen III + Oxygen <=> Protoporphyrinogen IX + 2 CO2 + 2 H2O (R03220, EC 1.3.3.3). Catalysed by coproporphyrinogen III oxidase: hemF (AB3X07_22170). Alternatively: Coproporphyrinogen III + 2 S-Adenosyl-L-methionine <=> Protoporphyrinogen IX + 2 CO2 + 2 L-Methionine + 2 5'-Deoxyadenosine (R06895, EC 1.3.98.3). Catalysed by oxygen-independent coproporphyrinogen III oxidase: hemN (AB3X07_12955).
(9) Protoporphyrinogen IX <=> Protoporphyrin. Reaction R03222 or R09489 or R12605.
(10) Protoporphyrin <=> Heme. Protoporphyrin + Fe2+ <=> Heme + 2 H+ (R00310, EC 4.98.1.1). Catalysed by protoporphyrin/coproporphyrin ferrochelatase: hemH (AB3X07_22755).

[Reaction sequence 12]
(1) GTP <=> 2,5-Diamino-6-(5-phospho-D-ribosylamino)pyrimidin-4(3H)-one. GTP + 4 H2O <=> Formate + 2,5-Diamino-6-(5-phospho-D-ribosylamino)pyrimidin-4(3H)-one + 2 Orthophosphate (R00425, EC 3.5.4.25). Catalysed by GTP cyclohydrolase II: ribA (AB3X07_03325); 3,4-dihydroxy 2-butanone 4-phosphate synthase / GTP cyclohydrolase II: ribB (AB3X07_18915).
(2) 2,5-Diamino-6-(5-phospho-D-ribosylamino)pyrimidin-4(3H)-one <=> 5-Amino-6-(5'-phosphoribosylamino)uracil. 2,5-Diamino-6-(5-phospho-D-ribosylamino)pyrimidin-4(3H)-one + H2O <=> 5-Amino-6-(5'-phosphoribosylamino)uracil + Ammonia (R03459, EC 3.5.4.26). Catalysed by diaminohydroxyphosphoribosylaminopyrimidine deaminase / 5-amino-6-(5-phosphoribosylamino)uracil reductase: ribD (AB3X07_18925).
(3) 5-Amino-6-(5'-phosphoribosylamino)uracil <=> 5-Amino-6-(5'-phospho-D-ribitylamino)uracil. 5-Amino-6-(5'-phospho-D-ribitylamino)uracil + NADP+ <=> 5-Amino-6-(5'-phosphoribosylamino)uracil + NADPH + H+ (R03458, EC 1.1.1.193). Catalysed by diaminohydroxyphosphoribosylaminopyrimidine deaminase / 5-amino-6-(5-phosphoribosylamino)uracil reductase: ribD.
(4) 5-Amino-6-(5'-phospho-D-ribitylamino)uracil <=> 5-Amino-6-(1-D-ribitylamino)uracil. 5-Amino-6-(5'-phospho-D-ribitylamino)uracil + H2O <=> 5-Amino-6-(1-D-ribitylamino)uracil + Orthophosphate (R07280, EC 3.1.3.104). Catalysed by FMN hydrolase / 5-amino-6-(5-phospho-D-ribitylamino)uracil phosphatase: AB3X07_21500.
(5) New starting compound: D-Ribulose 5-phosphate <=> L-3,4-Dihydroxybutan-2-one 4-phosphate. D-Ribulose 5-phosphate <=> L-3,4-Dihydroxybutan-2-one 4-phosphate + Formate (R07281, EC 4.1.99.12). Catalysed by 3,4-dihydroxy 2-butanone 4-phosphate synthase / GTP cyclohydrolase II: ribB.
(6) 5-Amino-6-(1-D-ribitylamino)uracil + L-3,4-Dihydroxybutan-2-one 4-phosphate <=> 6,7-Dimethyl-8-(D-ribityl)lumazine. 5-Amino-6-(1-D-ribitylamino)uracil + L-3,4-Dihydroxybutan-2-one 4-phosphate <=> 6,7-Dimethyl-8-(D-ribityl)lumazine + 2 H2O + Orthophosphate (R04457, EC 2.5.1.78). Catalysed by 6,7-dimethyl-8-ribityllumazine synthase: ribH (AB3X07_18910).
(7) 6,7-Dimethyl-8-(D-ribityl)lumazine <=> Riboflavin. 2 6,7-Dimethyl-8-(D-ribityl)lumazine <=> Riboflavin + 5-Amino-6-(1-D-ribitylamino)uracil (R00066, EC 2.5.1.9). Catalysed by riboflavin synthase: AB3X07_18920.
(8) Riboflavin <=> FMN. ATP + Riboflavin <=> ADP + FMN (R00549, EC 2.7.1.26). Catalysed by riboflavin kinase / FMN adenylyltransferase: AB3X07_16285.
(9) FMN <=> FAD. ATP + FMN <=> Diphosphate + FAD (R00161, EC 2.7.7.2). Catalysed by riboflavin kinase / FMN adenylyltransferase: AB3X07_16285.

[Reaction sequence 13 (genes listed for only part of it)]
(1) L-Methionine <=> S-Adenosyl-L-methionine. Orthophosphate + Diphosphate + S-Adenosyl-L-methionine <=> ATP + L-Methionine + H2O (R00177, EC 2.5.1.6). Catalysed by S-adenosylmethionine synthetase: metK (AB3X07_18560).
(2) S-Adenosyl-L-methionine <=> S-Adenosylmethioninamine. S-Adenosyl-L-methionine + H+ <=> S-Adenosylmethioninamine + CO2 (R00178, EC 4.1.1.50). Catalysed by S-adenosylmethionine decarboxylase: speD (AB3X07_20785).
(3) S-Adenosylmethioninamine <=> 5'-Methylthioadenosine. S-Adenosylmethioninamine + Putrescine <=> 5'-Methylthioadenosine + Spermidine (R01920, EC 2.5.1.16). Catalysed by spermidine synthase: speE (AB3X07_02595), AB3X07_09590.
(4) 5'-Methylthioadenosine <=> 5-Methylthio-D-ribose. Reaction R01401.
(5) 5-Methylthio-D-ribose <=> S-Methyl-5-thio-D-ribose 1-phosphate. Reaction R04143.
  Alternative to steps 4-5: 5'-Methylthioadenosine <=> S-Methyl-5-thio-D-ribose 1-phosphate. 5'-Methylthioadenosine + Orthophosphate <=> Adenine + S-Methyl-5-thio-D-ribose 1-phosphate (R01402, EC 2.4.2.28). Catalysed by purine-nucleoside/S-methyl-5'-thioadenosine phosphorylase / adenosine deaminase: pgeF (AB3X07_06220).
(6) S-Methyl-5-thio-D-ribose 1-phosphate <=> S-Methyl-5-thio-D-ribulose 1-phosphate (R04420, EC 5.3.1.23). Catalysed by methylthioribose-1-phosphate isomerase: mtnA (AB3X07_09725).
(7) S-Methyl-5-thio-D-ribulose 1-phosphate <=> 2,3-Diketo-5-methylthiopentyl-1-phosphate. S-Methyl-5-thio-D-ribulose 1-phosphate <=> 2,3-Diketo-5-methylthiopentyl-1-phosphate + H2O (R07392, EC 4.2.1.109). Catalysed by methylthioribulose-1-phosphate dehydratase: AB3X07_12130.
(8) 2,3-Diketo-5-methylthiopentyl-1-phosphate <=> 2-Hydroxy-3-keto-5-methylthiopentenyl-1-phosphate. Reaction R07393.
(9) 2-Hydroxy-3-keto-5-methylthiopentenyl-1-phosphate <=> 1,2-Dihydroxy-5-(methylthio)pent-1-en-3-one. Reaction R07394.
  Alternative to steps 8-9: 2,3-Diketo-5-methylthiopentyl-1-phosphate <=> 1,2-Dihydroxy-5-(methylthio)pent-1-en-3-one. 2,3-Diketo-5-methylthiopentyl-1-phosphate + H2O <=> 1,2-Dihydroxy-5-(methylthio)pent-1-en-3-one + Orthophosphate (R07395, EC 3.1.3.77). Catalysed by enolase-phosphatase E1: mtnC (AB3X07_12140).
(10) 1,2-Dihydroxy-5-(methylthio)pent-1-en-3-one <=> 4-Methylthio-2-oxobutanoic acid. 1,2-Dihydroxy-5-(methylthio)pent-1-en-3-one + Oxygen <=> 4-Methylthio-2-oxobutanoic acid + Formate (R07364, EC 1.13.11.54). Catalysed by 1,2-dihydroxy-3-keto-5-methylthiopentene dioxygenase: AB3X07_12135.
(11) 4-Methylthio-2-oxobutanoic acid <=> L-Methionine. 4-Methylthio-2-oxobutanoic acid + L-Glutamate <=> L-Methionine + 2-Oxoglutarate (R07396, EC 2.6.1.57). Catalysed by aromatic-amino-acid transaminase: AB3X07_00165.

[Reaction sequence 14]
(1) L-Leucine <=> 4-Methyl-2-oxopentanoate. L-Leucine + 2-Oxoglutarate <=> 4-Methyl-2-oxopentanoate + L-Glutamate (R01090, EC 2.6.1.42). Catalysed by branched-chain amino acid aminotransferase: AB3X07_18100.
(2) 4-Methyl-2-oxopentanoate + Enzyme N6-(lipoyl)lysine => [Dihydrolipoyllysine-residue (2-methylpropanoyl)transferase] S-(3-methylbutanoyl)dihydrolipoyllysine. 4-Methyl-2-oxopentanoate + Thiamin diphosphate <=> 3-Methyl-1-hydroxybutyl-ThPP + CO2 (R07601, EC 1.2.4.4). Catalysed by 2-oxoisovalerate dehydrogenase E1 component subunit alpha: pdhA (AB3X07_20985); 2-oxoisovalerate dehydrogenase E1 component subunit beta: AB3X07_20990. Then: 3-Methyl-1-hydroxybutyl-ThPP + Enzyme N6-(lipoyl)lysine <=> [Dihydrolipoyllysine-residue (2-methylpropanoyl)transferase] S-(3-methylbutanoyl)dihydrolipoyllysine + Thiamin diphosphate (R07602, EC 1.2.4.4). Catalysed by 2-oxoisovalerate dehydrogenase E1 component subunit alpha: pdhA; 2-oxoisovalerate dehydrogenase E1 component subunit beta: AB3X07_20990.
(3) [Dihydrolipoyllysine-residue (2-methylpropanoyl)transferase] S-(3-methylbutanoyl)dihydrolipoyllysine <=> 3-Methylbutanoyl-CoA + Enzyme N6-(dihydrolipoyl)lysine. 3-Methylbutanoyl-CoA + Enzyme N6-(dihydrolipoyl)lysine <=> CoA + [Dihydrolipoyllysine-residue (2-methylpropanoyl)transferase] S-(3-methylbutanoyl)dihydrolipoyllysine (R04097, EC 2.3.1.168). Catalysed by 2-oxoisovalerate dehydrogenase E2 component (dihydrolipoyl transacylase): AB3X07_21000.
(4) Enzyme N6-(dihydrolipoyl)lysine <=> Enzyme N6-(lipoyl)lysine. Reaction R07618 (lpdA), as in step 6 of reaction sequence 3.
(5) From the product of step 3: 3-Methylbutanoyl-CoA <=> 3-Methylcrotonyl-CoA. 3-Methylbutanoyl-CoA + FAD <=> 3-Methylcrotonyl-CoA + FADH2 (R04095, EC 1.3.8.4). Catalysed by isovaleryl-CoA dehydrogenase: AB3X07_21935.
(6) 3-Methylcrotonyl-CoA <=> 3-Methylglutaconyl-CoA. ATP + 3-Methylcrotonyl-CoA + HCO3- <=> ADP + Orthophosphate + 3-Methylglutaconyl-CoA (R04138, EC 6.4.1.4). Catalysed by 3-methylcrotonyl-CoA carboxylase alpha subunit: AB3X07_21945; 3-methylcrotonyl-CoA carboxylase beta subunit: AB3X07_21940.
(7) 3-Methylglutaconyl-CoA <=> (S)-3-Hydroxy-3-methylglutaryl-CoA. (S)-3-Hydroxy-3-methylglutaryl-CoA <=> 3-Methylglutaconyl-CoA + H2O (R02085, EC 4.2.1.18). Catalysed by methylglutaconyl-CoA hydratase: AB3X07_12060.
(8) (S)-3-Hydroxy-3-methylglutaryl-CoA <=> Acetoacetate. (S)-3-Hydroxy-3-methylglutaryl-CoA <=> Acetyl-CoA + Acetoacetate (R01360, EC 4.1.3.4). Catalysed by hydroxymethylglutaryl-CoA lyase: AB3X07_00095, AB3X07_12070.

[Reaction sequence 15]
(1) ADP <=> dADP. dADP + Thioredoxin disulfide + H2O <=> Thioredoxin + ADP (R02017, EC 1.17.4.1). Catalysed by ribonucleoside-diphosphate reductase alpha chain: AB3X07_21465, AB3X07_21845; ribonucleoside-diphosphate reductase beta chain: AB3X07_21840.
(2) dADP <=> dATP. ATP + dADP <=> ADP + dATP (R01137, EC 2.7.4.6). Catalysed by nucleoside-diphosphate kinase: ndk (AB3X07_10085).
(3) New starting compound: GDP <=> dGDP. dGDP + Thioredoxin disulfide + H2O <=> GDP + Thioredoxin (R02019, EC 1.17.4.1). Catalysed by ribonucleoside-diphosphate reductase alpha chain: AB3X07_21465, AB3X07_21845; ribonucleoside-diphosphate reductase beta chain: AB3X07_21840.
(4) dGDP <=> dGTP. ATP + dGDP <=> ADP + dGTP (R01857, EC 2.7.4.6). Catalysed by nucleoside-diphosphate kinase: ndk.
(5) New starting compound: CDP <=> dCDP. dCDP + Thioredoxin disulfide + H2O <=> Thioredoxin + CDP (R02024, EC 1.17.4.1). Catalysed by ribonucleoside-diphosphate reductase alpha chain: AB3X07_21465, AB3X07_21845; ribonucleoside-diphosphate reductase beta chain: AB3X07_21840.
(6) dCDP <=> dCTP. ATP + dCDP <=> ADP + dCTP (R02326, EC 2.7.4.6). Catalysed by nucleoside-diphosphate kinase: ndk.
(7) New starting compound: UDP <=> dUDP. dUDP + Thioredoxin disulfide + H2O <=> Thioredoxin + UDP (R02018, EC 1.17.4.1). Catalysed by ribonucleoside-diphosphate reductase alpha chain: AB3X07_21465, AB3X07_21845; ribonucleoside-diphosphate reductase beta chain: AB3X07_21840.
(8) dUDP <=> dUTP. ATP + dUDP <=> ADP + dUTP (R02331, EC 2.7.4.6). Catalysed by nucleoside-diphosphate kinase: ndk.

[Reaction sequence 16]
(1) L-Glutamyl-tRNA(Glu) <=> (S)-4-Amino-5-oxopentanoate. Reaction R04109 (hemA), as in step 2 of reaction sequence 11.
(2) (S)-4-Amino-5-oxopentanoate <=> 5-Aminolevulinate. Reaction R02272 (hemL, AB3X07_08690), as in step 3 of reaction sequence 11.
(3) 5-Aminolevulinate <=> Porphobilinogen. Reaction R00036 (hemB), as in step 4 of reaction sequence 11.
(4) Porphobilinogen <=> Hydroxymethylbilane. Reaction R00084 (hemC), as in step 5 of reaction sequence 11.
(5) Hydroxymethylbilane <=> Uroporphyrinogen III. Reaction R03165 (AB3X07_01420), as in step 6 of reaction sequence 11.
(6) Uroporphyrinogen III <=> Precorrin 2. 2 S-Adenosyl-L-methionine + Uroporphyrinogen III <=> 2 S-Adenosyl-L-homocysteine + Precorrin 2 (R03194, EC 2.1.1.107). Catalysed by uroporphyrin-III C-methyltransferase / precorrin-2 dehydrogenase / sirohydrochlorin ferrochelatase: cobA (AB3X07_05805); uroporphyrin-III C-methyltransferase: AB3X07_01415.
(7) Precorrin 2 <=> Sirohydrochlorin. Precorrin 2 + NAD+ <=> Sirohydrochlorin + NADH + H+ (R03947, EC 1.3.1.76). Catalysed by uroporphyrin-III C-methyltransferase / precorrin-2 dehydrogenase / sirohydrochlorin ferrochelatase: cobA; precorrin-2 dehydrogenase: AB3X07_03795.
(8) Sirohydrochlorin <=> Siroheme. Siroheme + 2 H+ <=> Fe2+ + Sirohydrochlorin (R02864, EC 4.99.1.4). Catalysed by uroporphyrin-III C-methyltransferase / precorrin-2 dehydrogenase / sirohydrochlorin ferrochelatase: cobA.

[Reaction sequence 17]
(1) L-Glutamate <=> N-Acetyl-L-glutamate. Acetyl-CoA + L-Glutamate <=> CoA + N-Acetyl-L-glutamate (R00259, EC 2.3.1.1). Catalysed by bifunctional N-acetylglutamate synthase/kinase: AB3X07_13490.
(2) N-Acetyl-L-glutamate <=> N-Acetyl-L-glutamate 5-phosphate. ATP + N-Acetyl-L-glutamate <=> ADP + N-Acetyl-L-glutamate 5-phosphate (R02649, EC 2.7.2.8). Catalysed by bifunctional N-acetylglutamate synthase/kinase: AB3X07_13490.
(3) N-Acetyl-L-glutamate 5-phosphate <=> N-Acetyl-L-glutamate 5-semialdehyde. N-Acetyl-L-glutamate 5-semialdehyde + Orthophosphate + NADP+ <=> N-Acetyl-L-glutamate 5-phosphate + NADPH + H+ (R03443, EC 1.2.1.38). Catalysed by N-acetyl-gamma-glutamyl-phosphate reductase: argC (AB3X07_13480).
(4) N-Acetyl-L-glutamate 5-semialdehyde <=> N-Acetylornithine. N-Acetylornithine + 2-Oxoglutarate <=> N-Acetyl-L-glutamate 5-semialdehyde + L-Glutamate (R02283, EC 2.6.1.11). Catalysed by acetylornithine/N-succinyldiaminopimelate aminotransferase: AB3X07_05055.
(5) N-Acetylornithine + Carbamoyl phosphate <=> N-Acetyl-L-citrulline. Carbamoyl phosphate + N-Acetylornithine <=> Orthophosphate + N-Acetyl-L-citrulline (R07245, EC 2.1.3.9). Catalysed by N-acetylornithine carbamoyltransferase: AB3X07_13510.
(6) N-Acetyl-L-citrulline <=> L-Citrulline. N-Acetyl-L-citrulline + H2O <=> Acetate + L-Citrulline (R09107, EC 3.5.1.16). Catalysed by acetylornithine deacetylase: AB3X07_13495.
(7) L-Citrulline + L-Aspartate <=> N-(L-Arginino)succinate. ATP + L-Citrulline + L-Aspartate <=> AMP + Diphosphate + N-(L-Arginino)succinate (R01954, EC 6.3.4.5). Catalysed by argininosuccinate synthase: AB3X07_13505.
(8) N-(L-Arginino)succinate <=> L-Arginine + Fumarate. N-(L-Arginino)succinate <=> Fumarate + L-Arginine (R01086, EC 4.3.2.1). Catalysed by argininosuccinate lyase: argH (AB3X07_13475).

[Reaction sequence 18]
(1) GTP <=> Formamidopyrimidine nucleoside triphosphate. Reaction R00428 (folE), as in step 1 of reaction sequence 4.
(2) Formamidopyrimidine nucleoside triphosphate <=> 2,5-Diaminopyrimidine nucleoside triphosphate. Reaction R05046 (folE), as in step 2 of reaction sequence 4.
(3) 2,5-Diaminopyrimidine nucleoside triphosphate <=> 2,5-Diamino-6-(5'-triphosphoryl-3',4'-trihydroxy-2'-oxopentyl)-amino-4-oxopyrimidine. Reaction R05048 (folE), as in step 3 of reaction sequence 4.
(4) 2,5-Diamino-6-(5'-triphosphoryl-3',4'-trihydroxy-2'-oxopentyl)-amino-4-oxopyrimidine <=> 7,8-Dihydroneopterin 3'-triphosphate. Reaction R04639 (folE), as in step 4 of reaction sequence 4.
(5) 7,8-Dihydroneopterin 3'-triphosphate <=> 6-Carboxy-5,6,7,8-tetrahydropterin. 7,8-Dihydroneopterin 3'-triphosphate + H2O <=> 6-Carboxy-5,6,7,8-tetrahydropterin + Acetaldehyde + Triphosphate (R09959, EC 4.1.2.50). Catalysed by 6-pyruvoyltetrahydropterin/6-carboxytetrahydropterin synthase: queD (AB3X07_19450).
(6) 6-Carboxy-5,6,7,8-tetrahydropterin <=> 7-Carboxy-7-carbaguanine. 6-Carboxy-5,6,7,8-tetrahydropterin <=> 7-Carboxy-7-carbaguanine + Ammonia (R10002, EC 4.3.99.3). Catalysed by 7-carboxy-7-deazaguanine synthase: queE (AB3X07_06535).
(7) 7-Carboxy-7-carbaguanine <=> 7-Cyano-7-carbaguanine. 2 ATP + Ammonia + 7-Carboxy-7-carbaguanine <=> 2 AMP + 2 Diphosphate + 7-Cyano-7-carbaguanine (R09978, EC 6.3.4.20). Catalysed by 7-cyano-7-deazaguanine synthase: queC (AB3X07_06540).
(8) 7-Cyano-7-carbaguanine <=> 7-Aminomethyl-7-carbaguanine. 7-Aminomethyl-7-carbaguanine + 2 NADP+ <=> 7-Cyano-7-carbaguanine + 2 NADPH + 2 H+ (R07605, EC 1.7.1.13). Catalysed by 7-cyano-7-deazaguanine reductase: queF (AB3X07_03060).

[Reaction sequence 19]
(1) Oxaloacetate + Propanoyl-CoA <=> 2-Methylcitrate. 2-Methylcitrate + CoA <=> Propanoyl-CoA + Oxaloacetate + H2O (R00931, EC 2.3.3.5). Catalysed by 2-methylcitrate synthase: prpC.
(2) 2-Methylcitrate <=> 2-Methyl-trans-aconitate. 2-Methylcitrate <=> 2-Methyl-trans-aconitate + H2O (R11263, EC 4.2.1.117). Catalysed by 2-methylcitrate dehydratase (2-methyl-trans-aconitate forming): acnD (AB3X07_16905).
(3) 2-Methyl-trans-aconitate <=> (Z)-But-2-ene-1,2,3-tricarboxylate (R11264, EC 5.3.3.-). Catalysed by 2-methylaconitate isomerase: prpF (AB3X07_16885).
(4) (Z)-But-2-ene-1,2,3-tricarboxylate <=> (2S,3R)-3-Hydroxybutane-1,2,3-tricarboxylate. (2S,3R)-3-Hydroxybutane-1,2,3-tricarboxylate <=> (Z)-But-2-ene-1,2,3-tricarboxylate + H2O (R04425, EC 4.2.1.99). Catalysed by aconitate hydratase 2 / 2-methylisocitrate dehydratase: acnB; aconitate hydratase A / 2-methylisocitrate dehydratase: acnA.
(5) (2S,3R)-3-Hydroxybutane-1,2,3-tricarboxylate <=> Succinate. (2S,3R)-3-Hydroxybutane-1,2,3-tricarboxylate <=> Pyruvate + Succinate (R00409, EC 4.1.3.30). Catalysed by isocitrate/methylisocitrate lyase: aceA (AB3X07_01700); methylisocitrate lyase: prpB (AB3X07_16920).
(6) Succinate <=> Fumarate. Reaction R02164 (sdhA, AB3X07_13185, sdhC, sdhD), as in step 8 of reaction sequence 3.
(7) Fumarate <=> (S)-Malate. Reaction R01082 (AB3X07_09080, AB3X07_09455), as in step 9 of reaction sequence 3.
(8) (S)-Malate <=> Oxaloacetate. Reaction R00342 (AB3X07_17710), as in step 10 of reaction sequence 3.

[Reaction sequence 20]
(1) Phosphoenolpyruvate + D-Erythrose 4-phosphate <=> 2-Dehydro-3-deoxy-D-arabino-heptonate 7-phosphate. Phosphoenolpyruvate + D-Erythrose 4-phosphate + H2O <=> 2-Dehydro-3-deoxy-D-arabino-heptonate 7-phosphate + Orthophosphate (R01826, EC 2.5.1.54). Catalysed by 3-deoxy-7-phosphoheptulonate synthase: AB3X07_17740, AB3X07_20470.
(2) 2-Dehydro-3-deoxy-D-arabino-heptonate 7-phosphate <=> 3-Dehydroquinate. 2-Dehydro-3-deoxy-D-arabino-heptonate 7-phosphate <=> 3-Dehydroquinate + Orthophosphate (R03083, EC 4.2.3.4). Catalysed by 3-dehydroquinate synthase: aroB (AB3X07_07275).
(3) 3-Dehydroquinate <=> 3-Dehydroshikimate. 3-Dehydroquinate <=> 3-Dehydroshikimate + H2O (R03084, EC 4.2.1.10). Catalysed by 3-dehydroquinate dehydratase I: AB3X07_20025; 3-dehydroquinate dehydratase II: aroQ (AB3X07_20515).
(4) 3-Dehydroshikimate <=> Shikimate. Shikimate + NADP+ <=> 3-Dehydroshikimate + NADPH + H+ (R02413, EC 1.1.1.25). Catalysed by shikimate dehydrogenase: aroE (AB3X07_02010).
(5) Shikimate <=> Shikimate 3-phosphate. ATP + Shikimate <=> ADP + Shikimate 3-phosphate (R02412, EC 2.7.1.71). Catalysed by shikimate kinase: AB3X07_07280.
(6) Shikimate 3-phosphate <=> 5-O-(1-Carboxyvinyl)-3-phosphoshikimate. Phosphoenolpyruvate + Shikimate 3-phosphate <=> Orthophosphate + 5-O-(1-Carboxyvinyl)-3-phosphoshikimate (R03460, EC 2.5.1.19). Catalysed by 3-phosphoshikimate 1-carboxyvinyltransferase: aroA (AB3X07_09875).

Name of this pathway: Metabolic pathways - Xanthomonas medicagonis
KEGG pathway xmd01100
